Pathway: Biosynthesis of various plant secondary metabolites - Mycobacterium avium subsp. paratuberculosis E93
KEGG pathway mavu00999
Organism: Mycobacterium avium subsp. paratuberculosis E93 (Prokaryotes > Bacteria > Actinomycetota > Mycobacterium)
Genes are placed on KEGG's reference pathway by orthology. The organism may not use every step.
Class: Metabolism > Biosynthesis of other secondary metabolites

[Reactions]
L-Methionine => S-Adenosyl-L-methionine. Orthophosphate + Diphosphate + S-Adenosyl-L-methionine <=> ATP + L-Methionine + H2O (R00177, EC 2.5.1.6). Catalysed by S-adenosylmethionine synthetase: RE97_13550.
cis-beta-D-Glucosyl-2-hydroxycinnamate => cis-2-Hydroxycinnamate. cis-beta-D-Glucosyl-2-hydroxycinnamate + H2O <=> cis-2-Hydroxycinnamate + D-Glucose (R04998, EC 3.2.1.21). Catalysed by beta-glucosidase: RE97_00695.
